AGORA2 Salmonella enterica subsp enterica serovar Enteritidis str 648899 3 17: Vitamin B12 metabolism
Organism: Salmonella enterica subsp enterica serovar Enteritidis str 648899 3 17
36 reactions and 29 genes.

reaction | equation | compartment | EC | gene rule | PMID
CBIAT: Cobinamide adenyltransferase | ATP + Cobinamide + H+ <-> Adenosyl cobinamide + triphosphate(5-) | cytosol | 2.5.1.17 | SEEE9317_RS42070 | -
ADOCBIK: Adenosyl cobinamide kinase | Adenosyl cobinamide + ATP -> Adenosyl cobinamide phosphate + ADP + H+ | cytosol | 2.7.1.156 | SEEE9317_RS41610 or (SEEE9317_RS45100 or WP_000951810.1) | -
ACBIPGT: Adenosyl cobinamide phosphate guanyltransferase | Adenosyl cobinamide phosphate + GTP + H+ -> Adenosine-GDP-cobinamide + Diphosphate | cytosol | 2.7.1.156 | 984221.3.3610_35.peg | -
ADOCBLS: Adenosylcobalamin 5-phosphate synthase | Adenosine-GDP-cobinamide + N1-(alpha-D-ribosyl)-5,6-dimethylbenzimidazole -> Adenosylcobalamin + GMP + H+ | cytosol | 3.1.3.73 | 984221.3.3611_37.peg | -
ADOCBIK2: Adenosyl cobinamide kinase (GTP) | Adenosyl cobinamide + GTP -> Adenosyl cobinamide phosphate + GDP + H+ | cytosol | 2.7.1.156 | SEEE9317_RS41610 or (WP_000951810.1 or SEEE9317_RS45100) | -
CBL2D: NADH cobIIalamin oxidoreductase | 2 Cob(I)alamin + H+ + NAD+ <-> 2 Cob(II)alamin + NADH | cytosol | 1.16.1.4 | SEEE9317_RS46380 | -
CPC3MT: precorrin-3B C17-methyltransferase | S-Adenosyl-L-methionine + cobalt-precorrin 3 -> S-Adenosyl-L-homocysteine + cobalt-precorrin 4 | cytosol | 2.1.1.131 | 984221.3.3601_9.peg | -
P1CM: S adenosyl L methionine precorrin 1 C methyltransferase | S-Adenosyl-L-methionine + Precorrin 1 <-> S-Adenosyl-L-homocysteine + dihydrosirohydrochlorin | cytosol | - | SEEE9317_RS46675 | -
UPP3MT3: S adenosyl L methionine uroporphyrinogen III C methyltransferase | S-Adenosyl-L-methionine + Uroporphyrinogen III <-> S-Adenosyl-L-homocysteine + H+ + Precorrin 1 | cytosol | - | SEEE9317_RS46675 | -
PC20M: precorrin-2 C20-methyltransferase | S-Adenosyl-L-methionine + dihydrosirohydrochlorin -> S-Adenosyl-L-homocysteine + H+ + Precorrin 3 A | cytosol | 2.1.1.130 | 984221.3.3604.peg | -
SHCHD2: sirohydrochlorin dehydrogenase (NAD) | dihydrosirohydrochlorin + NAD+ -> H+ + NADH + sirohydrochlorin | cytosol | 1.3.1.76, 2.1.1.107 | 984221.3.4684_1_2.peg or 984221.3.4684_1_2.peg | -
SHCHCC2: sirohydrochlorin cobaltochelatase, irreversible | Co2+ + sirohydrochlorin -> cobalt-precorrin 2 + H+ | cytosol | 4.99.1.3 | 984221.3.3603_3.peg | -
SHCHF: sirohydrochlorin ferrochelatase | Fe2+ + sirohydrochlorin -> 3 H+ + Siroheme | cytosol | 2.1.1.107, 1.3.1.76, 4.99.1.4 | SEEE9317_RS46675 or SEEE9317_RS41575 | -
CPC4MT: precorrin-4 C11-methyltransferase | S-Adenosyl-L-methionine + cobalt-precorrin 4 -> S-Adenosyl-L-homocysteine + cobalt-precorrin 5 + H+ | cytosol | 2.1.1.133 | - | -
CPC5MT: precorrin-5 C1-methyltransferase | S-Adenosyl-L-methionine + cobalt-precorrin 5 + H2O -> Acetaldehyde + S-Adenosyl-L-homocysteine + cobalt-precorrin 6 + H+ | cytosol | 2.1.1.- | - | -
CPC6R: precorrin-6A reductase | cobalt-precorrin 6 + H+ + NADPH -> cobalt-dihydro-precorrin 6 + NADP+ | cytosol | 1.3.1.54 | 984221.3.3602_15.peg | -
CPC6MT: precorrin-6Y C5,15-methyltransferase (decarboxylating) | 2 S-Adenosyl-L-methionine + cobalt-dihydro-precorrin 6 -> 2 S-Adenosyl-L-homocysteine + CO2 + cobalt-precorrin 8 + H+ | cytosol | 2.1.1.132 | 984221.3.572_21.peg | -
CPC8MM: precorrin-8X methylmutase | cobalt-precorrin 8 <-> Cobyrinate | cytosol | 5.4.1.2 | 984221.3.574_24.peg | -
CYRDAS: Cob(II)yrinate a,c-diamide synthase (glutamine-hydrolysing) | 2 ATP + Cobyrinate + 2 L-glutamine + H2O -> 2 ADP + Cob(II)yrinate a,c diamide + 2 L-glutamate + H+ + Diphosphate | cytosol | 6.3.1.- | 984221.3.576_27.peg | -
CYRDAR: cob(II)yrinic acid a,c-diamide reductase | 2 Cob(II)yrinate a,c diamide + NADH -> 2 Cob(I)yrinate a,c diamide + H+ + NAD+ | cytosol | 1.16.8.1 | - | -
CYRDAAT: cob(I)yrinic acid a,c-diamide adenosyltransferase | ATP + Cob(I)yrinate a,c diamide + H+ -> Adenosyl cobyrinate diamide + triphosphate(5-) | cytosol | 2.5.1.17 | 984221.3.3699_31.peg or 984221.3.4626_31.peg | -
ADCYRS: adenosylcobyric acid synthase (glutamine-hydrolysing) | Adenosyl cobyrinate diamide + 4 ATP + 4 L-glutamine + 4 H2O -> adenosyl-cobyric acid + 4 ADP + 4 L-glutamate + 4 H+ + 4 phosphate | cytosol | 6.3.5.10 | 984221.3.3609.peg | -
ADCPS1: adenosylcobinamide-phosphate synthase | adenosyl-cobyric acid + 1-Aminopropan-2-ol + ATP -> Adenosyl cobinamide + ADP + H+ + phosphate | cytosol | 6.3.1.10 | 984221.3.2996.peg or 984221.3.3610_35.peg | -
ADCPS2: adenosylcobinamide-phosphate synthase | adenosyl-cobyric acid + D-1-Aminopropan-2-ol O-phosphate + ATP -> Adenosyl cobinamide phosphate + ADP + H+ + phosphate | cytosol | 6.3.1.10 | 984221.3.575_33.peg | -
CPC5MT2: Precorrin-5 C1-methyltransferase, step 2 | S-Adenosyl-L-methionine + Cobalt-precorrin-5b -> S-Adenosyl-L-homocysteine + cobalt-precorrin 6 | cytosol | - | 984221.3.573_13.peg | -
CPPPGO2: Oxygen Independent coproporphyrinogen-III oxidase | 2 S-Adenosyl-L-methionine + Coproporphyrinogen III -> 2 CO2 + 2 5-Deoxyadenosine + 2 L-methionine + Protoporphyrinogen IX | cytosol | 1.3.99.22 | SEEE9317_RS30615 | -
PPPGO3: protoporphyrinogen oxidase (anaerobic) | 3 Fumarate + Protoporphyrinogen IX -> Protoporphyrin + 3 Succinate | cytosol | 1.3.3.4 | SEEE9317_RS33005 | -
LTHRK: L threonine kinase | ATP + L-threonine -> ADP + H+ + L-Threonine O-3-phosphate | cytosol | 2.7.1.177 | - | -
THRPD: threonine-phosphate decarboxylase | H+ + L-Threonine O-3-phosphate -> D-1-Aminopropan-2-ol O-phosphate + CO2 | cytosol | 4.1.1.81 | 984221.3.1655.peg | -
PC17M: precorrin-3B C17-methyltransferase | S-Adenosyl-L-methionine + Precorrin 3B -> S-Adenosyl-L-homocysteine + 3 H+ + Precorrin 4 | cytosol | 2.1.1.131 | 984221.3.3601_9.peg | -
PC11M: precorrin-4 C11-methyltransferase | S-Adenosyl-L-methionine + Precorrin 4 -> S-Adenosyl-L-homocysteine + H+ + Precorrin 5 | cytosol | 2.1.1.133 | 984221.3.570.peg | -
PC6AR: precorrin-6A reductase | H+ + NADPH + Precorrin 6A -> NADP+ + Precorrin 6B | cytosol | 1.3.1.54 | 984221.3.3602_15.peg | -
PC6YM: precorrin-6Y C5,15-methyltransferase (decarboxylating) | 2 S-Adenosyl-L-methionine + Precorrin 6B -> 2 S-Adenosyl-L-homocysteine + CO2 + 2 H+ + Precorrin 8 | cytosol | 2.1.1.132 | 984221.3.571_17.peg | -
PC8XM: precorrin-8X methylmutase | H+ + Precorrin 8 -> Hydrogenobyrinate | cytosol | 5.4.1.2 | 984221.3.574_24.peg | -
R05224: Hydrogenobyrinate  <=> Hydrogenobyrinate a,c diamide | 2 ATP + 2 L-glutamine + H2O + Hydrogenobyrinate -> 2 ADP + 2 L-glutamate + H+ + Hydrogenobyrinate a,c diamide + Diphosphate | cytosol | 6.3.5.9, 6.3.5.11 | 984221.3.576_27.peg | -
RZ5PP: alpha-ribazole 5-phosphate phosphatase | N1-(5-Phospho-alpha-D-ribosyl)-5,6-dimethylbenzimidazole + H2O -> phosphate + N1-(alpha-D-ribosyl)-5,6-dimethylbenzimidazole | cytosol | 3.1.3.- | SEEE9317_RS32500 | -

Genes: 984221.3.3610_35.peg, 984221.3.2996.peg, 984221.3.575_33.peg, 984221.3.3609.peg, SEEE9317_RS41610, SEEE9317_RS45100, WP_000951810.1, 984221.3.3611_37.peg, SEEE9317_RS42070, SEEE9317_RS46380, 984221.3.3601_9.peg, 984221.3.573_13.peg, 984221.3.572_21.peg, 984221.3.3602_15.peg, 984221.3.574_24.peg, SEEE9317_RS30615, 984221.3.3699_31.peg, 984221.3.4626_31.peg, 984221.3.576_27.peg, SEEE9317_RS46675, 984221.3.570.peg, 984221.3.3604.peg, 984221.3.571_17.peg, SEEE9317_RS33005, SEEE9317_RS32500, 984221.3.3603_3.peg, 984221.3.4684_1_2.peg, SEEE9317_RS41575, 984221.3.1655.peg